Cardiolipin Biosynthesis CL(10:0/a-13:0/i-18:0/i-21:0) (PW181242)

Organism: Homo sapiens
Category: Metabolic

Description:
Cardiolipin (CL) is an important component of the inner mitochondrial membrane where it constitutes about 20% of the total lipid composition. It is essential for the optimal function of numerous enzymes that are involved in mitochondrial energy metabolism (Wikipedia). Cardiolipin biosynthesis occurs mainly in the mitochondria, but there also exists an alternative synthesis route for CDP-diacylglycerol that takes place in the endoplasmic reticulum. This second route may supplement this pathway. All membrane-localized enzymes are coloured dark green in the image. First, dihydroxyacetone phosphate (or glycerone phosphate) from glycolysis is used by the cytosolic enzyme glycerol-3-phosphate dehydrogenase [NAD(+)] to synthesize sn-glycerol 3-phosphate. Second, the mitochondrial outer membrane enzyme glycerol-3-phosphate acyltransferase esterifies an acyl-group to the sn-1 position of sn-glycerol 3-phosphate to form 1-acyl-sn-glycerol 3-phosphate (lysophosphatidic acid or LPA). Third, the enzyme 1-acyl-sn-glycerol-3-phosphate acyltransferase converts LPA into phosphatidic acid (PA or 1,2-diacyl-sn-glycerol 3-phosphate) by esterifying an acyl-group to the sn-2 position of the glycerol backbone. PA is then transferred to the inner mitochondrial membrane to continue cardiolipin synthesis. Fourth, magnesium-dependent phosphatidate cytidylyltransferase catalyzes the conversion of PA into CDP-diacylglycerol. Fifth, CDP-diacylglycerol--glycerol-3-phosphate 3-phosphatidyltransferase synthesizes phosphatidylglycerophosphate (PGP). Sixth, phosphatidylglycerophosphatase and protein-tyrosine phosphatase dephosphorylates PGP to form phosphatidylglycerol (PG). Last, cardiolipin synthase catalyzes the synthesis of cardiolipin by transferring a phosphatidyl group from a second CDP-diacylglycerol to PG. It requires a divalent metal cation cofactor.

Reactions among these elements:
1. Dihydroxyacetone phosphate + NADH => Glycerol 3-phosphate + NAD; catalysed by Glycerol-3-phosphate dehydrogenase [NAD(+)], cytoplasmic (GPD1)
2. Decanoyl-CoA + Glycerol 3-phosphate => Coenzyme A + LysoPA(10:0/0:0); catalysed by Glycerol-3-phosphate acyltransferase (GPAM), glycerol-3-phosphate acyltransferase
3. LysoPA(10:0/0:0) + Anteisotridecanoyl-CoA => Coenzyme A + PA(10:0/a-13:0); catalysed by 1-Acyl-sn-glycerol-3-phosphate acyltransferase epsilon

Proteins:
Glycerol-3-phosphate dehydrogenase [NAD(+)], cytoplasmic (GPD1, P21695); 1-Acyl-sn-glycerol-3-phosphate acyltransferase epsilon (AGPAT5, Q9NUQ2); Phosphatidate cytidylyltransferase 2 (CDS2, O95674); CDP-diacylglycerol--glycerol-3-phosphate 3-phosphatidyltransferase, mitochondrial (PGS1, Q32NB8); Phosphatidylglycerophosphatase and protein-tyrosine phosphatase 1 (PTPMT1, Q8WUK0); Cardiolipin synthase (CRLS1, Q9UJA2); Glycerol-3-phosphate acyltransferase

Genes in the diagram:
GPAM

Metabolites:
Anteisotridecanoyl-CoA; CDP-DG(i-18:0/i-21:0); Coenzyme A; Cytidine monophosphate; Cytidine triphosphate; Decanoyl-CoA; Dihydroxyacetone phosphate; Glycerol 3-phosphate; Hydrogen Ion; LysoPA(10:0/0:0); NAD; NADH; PA(10:0/a-13:0); PG(16:0/16:0); Phosphate; Pyrophosphate; Water

References:
PMID 16678169, PMID 21173190, PMID 22409430, PMID 16460752